Carbon fixation pathways in prokaryotes in Bacillus thuringiensis serovar kurstaki str. HD73
Subsystem of Path2Models BMID000000142087, a genome-scale metabolic model of Bacillus thuringiensis serovar kurstaki str. HD73. It holds 27 reactions and 56 genes.
The model assigns no subsystems; reactions are grouped by the KEGG pathway of their KEGG reaction, so a group may be only a fragment of its pathway. Arrows are two-way because the pipeline did not curate directions.

1. Succinate:CoA ligase (ADP-forming), EC 6.2.1.4, 6.2.1.5
   ADP + phosphate + succinyl-CoA(5-) <=> CoA + succinate(2-) + ATP  (intracellular)
   Genes: HD73_4118 or HD73_4119

2. Succinate:(acceptor) oxidoreductase, EC 1.3.5.1, 1.3.99.1
   H(+) + succinate(2-) + FAD <=> H(+) + FADH2 + fumarate(2-)  (intracellular)
   Genes: HD73_4809 or HD73_4810 or HD73_4811

3. (S)-malate hydro-lyase (fumarate-forming), EC 4.2.1.2
   H2O + fumarate(2-) <=> (S)-malate  (intracellular)
   Genes: HD73_0553 or HD73_1954

4. (S)-malate:NAD+ oxidoreductase, EC 1.1.1.299, 1.1.1.37, 1.1.1.38
   H(+) + NADH(2-) + oxaloacetate <=> NAD(+) + (S)-malate  (intracellular)
   Genes: HD73_4887

5. succinyl-CoA:malate CoA-transferase, EC 2.8.3.-
   succinyl-CoA(5-) + (S)-malate <=> (S)-malyl-CoA + succinate(2-)  (intracellular)
   Genes: HD73_4118 or HD73_4119

6. (S)-3-Hydroxybutanoyl-CoA:NAD+ oxidoreductase, EC 1.1.1.157, 1.1.1.211, 1.1.1.35
   H(+) + NADH(2-) + acetoacetyl-CoA(4-) <=> (S)-3-hydroxybutanoyl-CoA(4-) + NAD(+)  (intracellular)
   Genes: HD73_5374 or HD73_5750

7. (S)-3-Hydroxybutanoyl-CoA hydro-lyase, EC 4.2.1.-, 4.2.1.116, 4.2.1.17, 4.2.1.55
   H2O + crotonoyl-CoA(4-) <=> (S)-3-hydroxybutanoyl-CoA(4-)  (intracellular)
   Genes: HD73_4817

8. isocitrate hydro-lyase (cis-aconitate-forming), EC 4.2.1.3
   H2O + cis-aconitate(3-) <=> isocitrate(3-)  (intracellular)
   Genes: HD73_3890

9. Isocitrate:NADP+ oxidoreductase (decarboxylating), EC 1.1.1.42
   CO(2) + 2-oxoglutarate + NADPH <=> NADP(+) + isocitrate(3-)  (intracellular)
   Genes: HD73_4888

10. 3-oxopropanoate:NADP+ oxidoreductase (CoA-malonylating), EC 1.2.1.-, 1.2.1.18, 1.2.1.75
   H(+) + malonyl-CoA(5-) + NADPH <=> CoA + 3-oxopropanoate + NADP(+)  (intracellular)
   Genes: HD73_2577

11. 5,10-methylenetetrahydrofolate:NADP+ oxidoreductase, EC 1.5.1.5
   (6R)-5,10-methylenetetrahydrofolate + NADP(+) <=> (6R)-5,10-methenyltetrahydrofolate + NADPH  (intracellular)
   Genes: HD73_4483

12. 5,10-Methenyltetrahydrofolate 5-hydrolase (decyclizing), EC 3.5.4.9, 6.3.4.3
   H2O + (6R)-5,10-methenyltetrahydrofolate <=> H(+) + 10-formyltetrahydrofolate(2-)  (intracellular)
   Genes: HD73_4483

13. Formate:tetrahydrofolate ligase (ADP-forming), EC 3.5.4.9, 6.3.4.3
   ATP + formate + (6S)-5,6,7,8-tetrahydrofolate <=> 10-formyltetrahydrofolate(2-) + ADP + phosphate  (intracellular)
   Genes: HD73_2353 or HD73_0340 or HD73_0341

14. formate:NADP+ oxidoreductase, EC 1.2.1.2, 1.2.1.43
   formate + NADP(+) <=> CO(2) + NADPH  (intracellular)
   Genes: HD73_0662 or HD73_3845

15. 2-oxoglutarate:ferredoxin oxidoreductase (decarboxylating), EC 1.2.7.3
   2 H(+) + CO(2) + 2 reduced ferredoxin + succinyl-CoA(5-) <=> CoA + 2 oxidized ferredoxin + 2-oxoglutarate  (intracellular)
   Genes: HD73_4059 or HD73_4060 or HD73_1488 or HD73_1489 or HD73_3217 or HD73_4253 or HD73_4465

16. pyruvate:ferredoxin 2-oxidoreductase (CoA-acetylating), EC 1.2.7.-, 1.2.7.1
   H(+) + CO(2) + reduced ferredoxin + acetyl-CoA(4-) <=> CoA + oxidized ferredoxin + pyruvate  (intracellular)
   Genes: HD73_0578 or HD73_3213 or HD73_3215 or HD73_3216 or HD73_3217 or HD73_4253 or HD73_4254 or HD73_4255 or HD73_4256 or HD73_4465

17. Pyruvate:carbon-dioxide ligase (ADP-forming), EC 6.4.1.1
   pyruvate + ATP + bicarbonate <=> H(+) + oxaloacetate + ADP + phosphate  (intracellular)
   Genes: HD73_4231

18. acetyl-CoA:oxaloacetate C-acetyltransferase [(pro-S)-carboxymethyl-forming, ADP-phosphorylating], EC 2.3.3.8, 4.1.3.6
   CoA + citrate + ATP <=> acetyl-CoA(4-) + oxaloacetate + ADP + phosphate  (intracellular)
   Genes: HD73_2572 or HD73_4889

19. Acetate:CoA ligase (AMP-forming), EC 6.2.1.1
   diphosphate(3-) + AMP + acetyl-CoA(4-) <=> CoA + acetate + ATP  (intracellular)
   Genes: HD73_3470 or HD73_4943 or HD73_4965

20. ATP:acetate phosphotransferase, EC 2.7.2.1, 2.7.2.15
   acetyl phosphate(2-) + ADP <=> acetate + ATP  (intracellular)
   Genes: HD73_4935

21. Acetyl-CoA:acetyl-CoA C-acetyltransferase, EC 2.3.1.16, 2.3.1.9
   CoA + acetoacetyl-CoA(4-) <=> 2 acetyl-CoA(4-)  (intracellular)
   Genes: HD73_3901 or HD73_4309 or HD73_5751

22. acetyl-CoA:phosphate acetyltransferase, EC 2.3.1.8
   CoA + acetyl phosphate(2-) <=> acetyl-CoA(4-) + phosphate  (intracellular)
   Genes: HD73_5800

23. Acetyl-CoA:carbon-dioxide ligase (ADP-forming), EC 6.4.1.2
   H(+) + malonyl-CoA(5-) + ADP + phosphate <=> acetyl-CoA(4-) + ATP + bicarbonate  (intracellular)
   Genes: HD73_3474 or HD73_3475 or HD73_4486 or HD73_4487 or HD73_4895 or HD73_4896

24. phosphate:oxaloacetate carboxy-lyase (adding phosphate;phosphoenolpyruvate-forming), EC 4.1.1.31
   H(+) + oxaloacetate + phosphate <=> CO(2) + H2O + phosphoenolpyruvate  (intracellular)
   Genes: HD73_5074

25. ATP:pyruvate,water phosphotransferase, EC 2.7.9.2
   H2O + pyruvate + ATP <=> 2 H(+) + AMP + phosphoenolpyruvate + phosphate  (intracellular)
   Genes: HD73_2868 or HD73_3586 or HD73_4893

26. citrate hydro-lyase (cis-aconitate-forming), EC 4.2.1.3, 4.2.1.4
   H2O + cis-aconitate(3-) <=> citrate  (intracellular)
   Genes: HD73_3890

27. Methylmalonyl-CoA epimerase, EC 5.1.99.1
   (R)-methylmalonyl-CoA(5-) <=> (S)-methylmalonyl-CoA(5-)  (intracellular)
   Genes: HD73_2077

Genes: HD73_3470, HD73_4943, HD73_4965, HD73_4059, HD73_4060, HD73_1488, HD73_1489, HD73_3217, HD73_4253, HD73_4465, HD73_4118, HD73_4119, HD73_0553, HD73_1954, HD73_3890, HD73_4887, HD73_4231, HD73_5374, HD73_5750, HD73_4817, HD73_3901, HD73_4309, HD73_5751, HD73_2077, HD73_5800, HD73_4935, HD73_4888, HD73_2868, HD73_3586, HD73_4893, HD73_3474, HD73_3475, HD73_4486, HD73_4487, HD73_4895, HD73_4896, HD73_2577, HD73_4809, HD73_4810, HD73_4811, HD73_4483, HD73_2353, HD73_0340, HD73_0341, HD73_0578, HD73_3213, HD73_3215, HD73_3216, HD73_4254, HD73_4255, HD73_4256, HD73_2572, HD73_4889, HD73_5074, HD73_0662, HD73_3845